RNA degradation - Acinetobacter sp. DUT-2
KEGG pathway acw03018
Organism: Acinetobacter sp. DUT-2 (Prokaryotes > Bacteria > other Gammaproteobacteria > Acinetobacter)
The steps and any description are KEGG's general ones. This genome's genes are matched to them by orthology.
Only part of this genome's gene assignments is listed here.
Class: Genetic Information Processing > Folding, sorting and degradation

The correct processing, quality control and turnover of cellular RNA molecules are critical to many aspects in the expression of genetic information. In eukaryotes, two major pathways of mRNA decay exist and both pathways are initiated by poly(A) shortening of the mRNA. In the 5' to 3' pathway, this is followed by decapping which then permits the 5' to 3' exonucleolytic degradation of transcripts. In the 3' to 5' pathway, the exosome, a large multisubunit complex, plays a key role. The exosome exists in archaeal cells, too. In bacteria, endoribonuclease E, a key enzyme involved in RNA decay and processing, organizes a protein complex called degradosome. RNase E or R interacts with the phosphate-dependent exoribonuclease polynucleotide phosphorylase, DEAD-box helicases, and additional factors in the RNA-degrading complex.

[Genes]
* A0J50_12485: RNA degradosome polyphosphate kinase [K00937; EC 2.7.4.1]
* A0J50_15685: polyribonucleotide nucleotidyltransferase [K00962; EC 2.7.7.8]
* A0J50_14360: poly(A) polymerase [K00970; EC 2.7.7.19]
* eno (A0J50_07720): phosphopyruvate hydratase [K01689; EC 4.2.1.11]
* rho (A0J50_14250): transcription termination factor Rho [K03628]
* A0J50_05745: DEAD/DEAH box helicase [K03732; EC 5.6.2.7]
* dnaK (A0J50_17670): molecular chaperone DnaK [K04043]
* groEL (A0J50_04035): molecular chaperone GroEL [K04077; EC 5.6.1.7]
* A0J50_15485: ribonuclease E [K08300; EC 3.1.26.12]
* A0J50_02180: ribonuclease R [K12573; EC 3.1.13.1]
